Murein Recycling in Pseudomonas nitroreducens NBRC 12694
Subsystem of EMBL GEMs Pseudomonas nitroreducens NBRC 12694, a genome-scale metabolic model of Pseudomonas nitroreducens NBRC 12694. It holds 30 reactions and 24 genes.
The model file names no subsystems; reactions are grouped by the subsystem or pathway that their identifiers have in BiGG, VMH, KEGG or MetaCyc, so a group may be only a fragment of its pathway.

reaction | equation | compartment | EC | gene rule | PMID
ALAALAD: D-alanine-D-alanine dipeptidase | D-Alanyl-D-alanine + H2O → 2 D-Alanine | cytosol | 3.4.13.22 | GJV37_RS22375 [WP_083196177_1] | -
MDDEP3pp: Murein D,D-endopeptidase (murein5px4p) (periplasm) | H2O + Two disacharide linked murein units, pentapeptide crosslinked tetrapeptide (A2pm->D-ala) (middle of chain) → Two linked disacharide pentapeptide and tetrapeptide murein units (uncrosslinked, middle of chain) | periplasm | - | WP_065084998.1 or dacB [WP_084357399_1] | -
MDDEP4pp: Murein D,D-endopeptidase (murein4px4px4p) (periplasm) | H2O + Three disacharide linked murein units (tetrapeptide crosslinked tetrapeptide (A2pm->D-ala) & tetrapeptide corsslinked tetrapeptide (A2pm->D-ala)) (middle of chain) → Three disacharide linked murein units (tetrapeptide crosslinked tetrapeptide (A2pm->D-ala), one uncrosslinked tetrapaptide) (middle of chain) | periplasm | - | WP_065084998.1 or dacB [WP_084357399_1] | -
MLTGY4pp: Murein lytic transglycosylase (murein4px4p4p) (periplasm) | Three disacharide linked murein units (tetrapeptide crosslinked tetrapeptide (A2pm->D-ala), one uncrosslinked tetrapaptide) (middle of chain) → N-Acetyl-D-glucosamine(anhydrous)N-Acetylmuramyl-tetrapeptide + Two disacharide linked murein units, tetrapeptide corsslinked tetrapeptide (A2pm->D-ala) (middle of chain) | periplasm | - | WP_024766846.1 or WP_084357699.1 or WP_084358263.1 or WP_084358404.1 or WP_084359090.1 or WP_084359527.1 or WP_084359696.1 | -
AGM4PApp: N-Acetyl-D-glucosamine(anhydrous)N-Acetylmuramyl-tetrapeptide amidase (periplasm) | N-Acetyl-D-glucosamine(anhydrous)N-Acetylmuramyl-tetrapeptide + H2O → L-alanine-D-glutamate-meso-2,6-diaminoheptanedioate-D-alanine + N-Acetyl-D-glucosamine(anhydrous)N-Acetylmuramic acid | periplasm | - | amiB [WP_083196183_1] or WP_084359754.1 | -
4PEPTabcpp: Tetrapeptide (LalaDgluMdapDala) transport via ABC system (periplasm) | ATP [cytosol] + H2O [cytosol] + L-alanine-D-glutamate-meso-2,6-diaminoheptanedioate-D-alanine [periplasm] → L-alanine-D-glutamate-meso-2,6-diaminoheptanedioate-D-alanine [cytosol] + ADP [cytosol] + H+ [cytosol] + Phosphate [cytosol] | several | - | - | -
4PCP: Tetrapeptide L,D-carboxypeptidase | L-alanine-D-glutamate-meso-2,6-diaminoheptanedioate-D-alanine + H2O → L-alanine-D-glutamate-meso-2,6-diaminoheptanedioate + D-Alanine | cytosol | - | WP_065086536.1 | -
UM3PL: UDP-N-acetylmuramate:L-alanyl-gamma-D-glutamyl-meso-diaminopimelate ligase | L-alanine-D-glutamate-meso-2,6-diaminoheptanedioate + ATP + UDP-N-acetylmuramate → ADP + H+ + Phosphate + UDP-N-acetylmuramoyl-L-alanyl-D-gamma-glutamyl-meso-2,6-diaminopimelate | cytosol | - | mpl [WP_084358117_1] | -
UM4PL: UDP-N-acetylmuramate:L-alanyl-gamma-D-glutamyl-meso-diaminopimelate-D-alanine ligase | L-alanine-D-glutamate-meso-2,6-diaminoheptanedioate-D-alanine + ATP + UDP-N-acetylmuramate → ADP + H+ + Phosphate + UDP-N-acetylmuramoyl-L-alanyl-D-gamma-glutamyl-meso-2,6-diaminopimelate-D-alanine | cytosol | - | mpl [WP_084358117_1] | -
UM4PCP: UDP-N-acetylmuramoyl-L-alanyl-D-gamma-glutamyl-meso-2,6-diaminopimelate-D-alanine L,D-carboxypeptidase | H2O + UDP-N-acetylmuramoyl-L-alanyl-D-gamma-glutamyl-meso-2,6-diaminopimelate-D-alanine → D-Alanine + UDP-N-acetylmuramoyl-L-alanyl-D-gamma-glutamyl-meso-2,6-diaminopimelate | cytosol | - | WP_065086536.1 | -
AGMt2pp: GlcNAc-anhMurNAc transport in via proton symport (periplasm) | N-Acetyl-D-glucosamine(anhydrous)N-Acetylmuramic acid [periplasm] + H+ [periplasm] → N-Acetyl-D-glucosamine(anhydrous)N-Acetylmuramic acid [cytosol] + H+ [cytosol] | several | - | GJV37_RS16075 [WP_024764079_1] | -
AGMH: N-Acetyl-D-glucosamine(anhydrous)N-Acetylmuramyl beta -1,4-N-acetylglucosaminidase | N-Acetyl-D-glucosamine(anhydrous)N-Acetylmuramic acid + H2O → N-Acetyl-D-glucosamine + 1,6-anhydrous-N-Acetylmuramate | cytosol | - | WP_024766862.1 | -
ACGAMK: N-acetylglucosamine kinase | N-Acetyl-D-glucosamine + ATP → N-Acetyl-D-glucosamine 6-phosphate + ADP + H+ | cytosol | 2.7.1.59 | - | -
ANHMK: 1,6-anhydrous-N-Acetylmuramate kinase | 1,6-anhydrous-N-Acetylmuramate + ATP + H2O → N-acetylmuramate 6-phosphate + ADP + H+ | cytosol | - | WP_084359431.1 | -
AGM4Pt2pp: GlcNAc-anhMurNAc tetrapeptide transport in via proton symport (periplasm) | N-Acetyl-D-glucosamine(anhydrous)N-Acetylmuramyl-tetrapeptide [periplasm] + H+ [periplasm] → N-Acetyl-D-glucosamine(anhydrous)N-Acetylmuramyl-tetrapeptide [cytosol] + H+ [cytosol] | several | - | GJV37_RS16075 [WP_024764079_1] | -
AGM4PA: N-Acetyl-D-glucosamine(anhydrous)N-Acetylmuramyl-tetrapeptide amidase | N-Acetyl-D-glucosamine(anhydrous)N-Acetylmuramyl-tetrapeptide + H2O → L-alanine-D-glutamate-meso-2,6-diaminoheptanedioate-D-alanine + N-Acetyl-D-glucosamine(anhydrous)N-Acetylmuramic acid | cytosol | - | WP_084358216.1 or WP_084359754.1 | -
AGM4PCP: N-Acetyl-D-glucosamine(anhydrous)N-Acetylmuramyl-tetrapeptide L,D-carboxypeptidase | N-Acetyl-D-glucosamine(anhydrous)N-Acetylmuramyl-tetrapeptide + H2O → D-Alanine + N-Acetyl-D-glucosamine(anhydrous)N-Acetylmuramyl-tripeptide | cytosol | - | WP_065086536.1 | -
AGM3PA: N-Acetyl-D-glucosamine(anhydrous)N-Acetylmuramyl-tripeptide amidase | N-Acetyl-D-glucosamine(anhydrous)N-Acetylmuramyl-tripeptide + H2O → L-alanine-D-glutamate-meso-2,6-diaminoheptanedioate + N-Acetyl-D-glucosamine(anhydrous)N-Acetylmuramic acid | cytosol | - | WP_084358216.1 or WP_084359754.1 | -
AGM3PH: N-Acetyl-D-glucosamine(anhydrous)N-Acetylmuramyl-tripeptide beta -1,4-N-acetylglucosaminidase | N-Acetyl-D-glucosamine(anhydrous)N-Acetylmuramyl-tripeptide + H2O → N-Acetyl-D-glucosamine + 1,6-anhydrous-N-Acetylmuramyl-tripeptide | cytosol | - | WP_024766862.1 | -
AM3PA: Anhydrous-N-Acetylmuramyl-tripeptide amidase | 1,6-anhydrous-N-Acetylmuramyl-tripeptide + H2O → L-alanine-D-glutamate-meso-2,6-diaminoheptanedioate + 1,6-anhydrous-N-Acetylmuramate | cytosol | - | WP_084358216.1 or WP_084359754.1 | -
AGM4PH: N-Acetyl-D-glucosamine(anhydrous)N-Acetylmuramyl-tetrapeptide beta -1,4-N-acetylglucosaminidase | N-Acetyl-D-glucosamine(anhydrous)N-Acetylmuramyl-tetrapeptide + H2O → N-Acetyl-D-glucosamine + 1,6-anhydrous-N-Acetylmuramyl-tetrapeptide | cytosol | - | WP_024766862.1 | -
AM4PA: Anhydrous-N-Acetylmuramyl-tetrapeptide amidase | 1,6-anhydrous-N-Acetylmuramyl-tetrapeptide + H2O → L-alanine-D-glutamate-meso-2,6-diaminoheptanedioate-D-alanine + 1,6-anhydrous-N-Acetylmuramate | cytosol | - | WP_084358216.1 or WP_084359754.1 | -
AM4PCP: Anhydrous-N-Acetylmuramyl-tetrapeptide L,D-carboxypeptidase | 1,6-anhydrous-N-Acetylmuramyl-tetrapeptide + H2O → D-Alanine + 1,6-anhydrous-N-Acetylmuramyl-tripeptide | cytosol | - | WP_065086536.1 | -
MDDEP1pp: Murein D,D-endopeptidase (murein4px4p) (periplasm) | H2O + Two disacharide linked murein units, tetrapeptide corsslinked tetrapeptide (A2pm->D-ala) (middle of chain) → Two linked disacharide tetrapeptide murein units (uncrosslinked, middle of chain) | periplasm | - | WP_065084998.1 or dacB [WP_084357399_1] | -
MLTGY1pp: Murein lytic transglycosylase (murein4p4p) (periplasm) | Two linked disacharide tetrapeptide murein units (uncrosslinked, middle of chain) → 2 N-Acetyl-D-glucosamine(anhydrous)N-Acetylmuramyl-tetrapeptide | periplasm | - | WP_024766846.1 or WP_084357699.1 or WP_084358263.1 or WP_084358404.1 or WP_084359090.1 or WP_084359527.1 or WP_084359696.1 | -
MLDEP1pp: Murein L,D-endopeptidase (murein3px3p) (periplasm) | H2O + Two disacharide linked murein units, tripeptide crosslinked tripeptide (A2pm->A2pm) (middle of chain) → Two linked disacharide tripeptide murein units (uncrosslinked, middle of chain) | periplasm | - | WP_024766511.1 or GJV37_RS05090 [WP_024766670_1] or WP_084358253.1 or WP_084358367.1 or WP_084358368.1 or WP_084359705.1 | -
MLTGY3pp: Murein lytic transglycosylase (murein3p3p) (periplasm) | Two linked disacharide tripeptide murein units (uncrosslinked, middle of chain) → 2 N-Acetyl-D-glucosamine(anhydrous)N-Acetylmuramyl-tripeptide | periplasm | - | WP_024766846.1 or WP_084357699.1 or WP_084358263.1 or WP_084358404.1 or WP_084359090.1 or WP_084359527.1 or WP_084359696.1 | -
AGM3Pt2pp: GlcNAc-anhMurNAc tripeptide transport in via proton symport (periplasm) | N-Acetyl-D-glucosamine(anhydrous)N-Acetylmuramyl-tripeptide [periplasm] + H+ [periplasm] → N-Acetyl-D-glucosamine(anhydrous)N-Acetylmuramyl-tripeptide [cytosol] + H+ [cytosol] | several | - | GJV37_RS16075 [WP_024764079_1] | -
MLDEP2pp: Murein L,D-endopeptidase (murein5px3p) (periplasm) | H2O + Two disacharide linked murein units, pentapeptide corsslinked tripeptide (A2pm->A2pm) (middle of chain) → Two linked disacharide pentapeptide and tripeptide murein units (uncrosslinked, middle of chain) | periplasm | - | WP_024766511.1 or GJV37_RS05090 [WP_024766670_1] or WP_084358253.1 or WP_084358367.1 or WP_084358368.1 or WP_084359705.1 | -
MLTGY2pp: Murein lytic transglycosylase (murein4p3p) (periplasm) | Two linked disacharide tetrapeptide and tripeptide murein units (uncrosslinked, middle of chain) → N-Acetyl-D-glucosamine(anhydrous)N-Acetylmuramyl-tripeptide + N-Acetyl-D-glucosamine(anhydrous)N-Acetylmuramyl-tetrapeptide | periplasm | - | WP_024766846.1 or WP_084357699.1 or WP_084358263.1 or WP_084358404.1 or WP_084359090.1 or WP_084359527.1 or WP_084359696.1 | -